One subsystem of AGORA2 Streptococcus agalactiae STIR CD 28, a genome-scale metabolic model of Streptococcus agalactiae STIR CD 28, version 2.01: 18 reactions and 2 genes.

1. Hydrolysis of L-alanyl-L-aspartate, EC 3.4.11.23
   L-alanyl-L-aspartate + Water <-> L-alanine + L-aspartate  (cytosol)
   Genes: QOR44_RS04050 [WP_000631567.1] or SAG0132_RS120390
   MetaNetX MNXR63966

2. Hydrolysis of L-alanyl-L-glutamine, EC 3.4.11.23
   L-alanyl-L-glutamine + Water <-> L-alanine + L-glutamine  (cytosol)
   Genes: QOR44_RS04050 [WP_000631567.1] or SAG0132_RS120390
   MetaNetX MNXR63967

3. Hydrolysis of L-alanyl-L-glutamate, EC 3.4.11.23
   L-alanyl-L-glutamate + Water <-> L-alanine + L-glutamate  (cytosol)
   Genes: SAG0132_RS120390 or QOR44_RS04050 [WP_000631567.1]
   MetaNetX MNXR46338

4. Hydrolysis of L-alanylglycine, EC 3.4.11.23
   L-alanylglycine + Water <-> L-alanine + Glycine  (cytosol)
   Genes: QOR44_RS04050 [WP_000631567.1] or SAG0132_RS120390
   MetaNetX MNXR63968

5. Hydrolysis of L-alanyl-L-histidine, EC 3.4.11.23
   L-alanyl-L-histidine + Water <-> L-alanine + L-histidine  (cytosol)
   Genes: QOR44_RS04050 [WP_000631567.1] or SAG0132_RS120390
   MetaNetX MNXR63969

6. Hydrolysis of L-alanyl-L-leucine, EC 3.4.11.23
   L-alanyl-L-leucine + Water <-> L-alanine + L-leucine  (cytosol)
   Genes: SAG0132_RS120390 or QOR44_RS04050 [WP_000631567.1]
   MetaNetX MNXR14387

7. Hydrolysis of L-alanyl-L-threonine, EC 3.4.11.23
   L-alanyl-L-threonine + Water <-> L-alanine + L-threonine  (cytosol)
   Genes: QOR44_RS04050 [WP_000631567.1] or SAG0132_RS120390
   MetaNetX MNXR80879

8. Hydrolysis of L-methionyl-L-alanine, EC 3.4.11.23
   Water + L-methionyl-L-alanine <-> L-alanine + L-methionine  (cytosol)
   Genes: SAG0132_RS120390 or QOR44_RS04050 [WP_000631567.1]
   MetaNetX MNXR80876

9. Hydrolysis of Glycyl-L-methionine, EC 3.4.11.23
   Glycyl-L-methionine + Water <-> Glycine + L-methionine  (cytosol)
   Genes: QOR44_RS04050 [WP_000631567.1] or SAG0132_RS120390
   MetaNetX MNXR63965

10. Hydrolysis of Glycyl-L-asparagine, EC 3.4.11.23
   Glycyl-L-asparagine + Water <-> L-asparagine + Glycine  (cytosol)
   Genes: SAG0132_RS120390 or QOR44_RS04050 [WP_000631567.1]
   MetaNetX MNXR63971

11. Hydrolysis of Glycyl-L-aspartate, EC 3.4.11.23
   Glycyl-L-aspartate + Water <-> L-aspartate + Glycine  (cytosol)
   Genes: SAG0132_RS120390 or QOR44_RS04050 [WP_000631567.1]
   MetaNetX MNXR63975

12. Hydrolysis of Glycyl-L-glutamine, EC 3.4.11.23
   Glycyl-L-glutamine + Water <-> L-glutamine + Glycine  (cytosol)
   Genes: QOR44_RS04050 [WP_000631567.1] or SAG0132_RS120390
   MetaNetX MNXR63972

13. Hydrolysis of Glycyl-L-glutamate, EC 3.4.11.23
   Glycyl-L-glutamate + Water <-> L-glutamate + Glycine  (cytosol)
   Genes: QOR44_RS04050 [WP_000631567.1] or SAG0132_RS120390
   MetaNetX MNXR63973

14. Hydrolysis of Glycylleucine, EC 3.4.11.2
   Glycylleucine + Water <-> Glycine + L-leucine  (cytosol)
   Genes: SAG0132_RS120390 or QOR44_RS04050 [WP_000631567.1]
   MetaNetX MNXR100349

15. Hydrolysis of Glycylphenylalanine, EC 3.4.11.2
   Glycylphenylalanine + Water <-> Glycine + L-phenylalanine  (cytosol)
   Genes: SAG0132_RS120390 or QOR44_RS04050 [WP_000631567.1]
   MetaNetX MNXR100357

16. Hydrolysis of Prolylglycine, EC 3.4.13.18
   Glycylproline + Water <-> Glycine + L-proline  (cytosol)
   Genes: SAG0132_RS120390 or QOR44_RS04050 [WP_000631567.1]
   MetaNetX MNXR100360

17. Hydrolysis of Glycyl-L-tyrosine, EC 3.4.11.23
   Glycyl-L-tyrosine + Water <-> Glycine + L-tyrosine  (cytosol)
   Genes: SAG0132_RS120390 or QOR44_RS04050 [WP_000631567.1]
   MetaNetX MNXR29607

18. Gly-Cys aminopeptidase
   Gly-Cys + Water -> L-cysteine + Glycine  (cytosol)
   Genes: SAG0132_RS120390 or QOR44_RS04050 [WP_000631567.1]
   MetaNetX MNXR29604

Genes: QOR44_RS04050, SAG0132_RS120390

Subsystem: Peptide metabolism